AGORA2 Klebsiella sp MS 92 3: Peptide metabolism
Organism: Klebsiella sp MS 92 3
18 reactions and 7 genes.
Reactions are grouped by the subsystem they have in other AGORA2 strains.

1. Hydrolysis of L-alanyl-L-aspartate (ALAASP1c), EC 3.4.11.23
   L-alanyl-L-aspartate + Water <-> L-alanine + L-aspartate  (cytoplasm)
   Genes: HMPREF9538_RS12735 or HMPREF9538_RS19105 or HMPREF9538_RS00210 or HMPREF9538_RS02805 or HMPREF9538_RS13695 or HMPREF9538_RS09775 or HMPREF9538_RS10520 or HMPREF9538_RS09775
   MetaNetX MNXR63966

2. Hydrolysis of L-alanyl-L-glutamine (ALAGLN1c), EC 3.4.11.23
   L-alanyl-L-glutamine + Water <-> L-alanine + L-glutamine  (cytoplasm)
   Genes: HMPREF9538_RS12735 or HMPREF9538_RS19105 or HMPREF9538_RS00210 or HMPREF9538_RS02805 or HMPREF9538_RS13695 or HMPREF9538_RS09775 or HMPREF9538_RS10520 or HMPREF9538_RS09775
   MetaNetX MNXR63967

3. Hydrolysis of L-alanyl-L-glutamate (ALAGLU1c), EC 3.4.11.23
   L-alanyl-L-glutamate + Water <-> L-alanine + L-glutamate  (cytoplasm)
   Genes: HMPREF9538_RS19105 or HMPREF9538_RS12735 or HMPREF9538_RS00210 or HMPREF9538_RS02805 or HMPREF9538_RS13695 or HMPREF9538_RS09775 or HMPREF9538_RS10520 or HMPREF9538_RS09775
   MetaNetX MNXR46338

4. Hydrolysis of L-alanylglycine (ALAGLY1c), EC 3.4.11.23
   L-alanylglycine + Water <-> L-alanine + Glycine  (cytoplasm)
   Genes: HMPREF9538_RS19105 or HMPREF9538_RS12735 or HMPREF9538_RS00210 or HMPREF9538_RS02805 or HMPREF9538_RS13695 or HMPREF9538_RS09775 or HMPREF9538_RS10520 or HMPREF9538_RS09775
   MetaNetX MNXR63968

5. Hydrolysis of L-alanyl-L-histidine (ALAHIS1c), EC 3.4.11.23
   L-alanyl-L-histidine + Water <-> L-alanine + L-histidine  (cytoplasm)
   Genes: HMPREF9538_RS19105 or HMPREF9538_RS12735 or HMPREF9538_RS00210 or HMPREF9538_RS02805 or HMPREF9538_RS13695 or HMPREF9538_RS09775 or HMPREF9538_RS10520 or HMPREF9538_RS09775
   MetaNetX MNXR63969

6. Hydrolysis of L-alanyl-L-leucine (ALALEU1c), EC 3.4.11.23
   L-alanyl-L-leucine + Water <-> L-alanine + L-leucine  (cytoplasm)
   Genes: HMPREF9538_RS12735 or HMPREF9538_RS19105 or HMPREF9538_RS00210 or HMPREF9538_RS02805 or HMPREF9538_RS13695 or HMPREF9538_RS09775 or HMPREF9538_RS10520 or HMPREF9538_RS09775
   MetaNetX MNXR14387

7. Hydrolysis of L-alanyl-L-threonine (ALATHR1c), EC 3.4.11.23
   L-alanyl-L-threonine + Water <-> L-alanine + L-threonine  (cytoplasm)
   Genes: HMPREF9538_RS19105 or HMPREF9538_RS12735 or HMPREF9538_RS00210 or HMPREF9538_RS02805 or HMPREF9538_RS13695 or HMPREF9538_RS09775 or HMPREF9538_RS10520 or HMPREF9538_RS09775
   MetaNetX MNXR80879

8. Hydrolysis of L-methionyl-L-alanine (METALA1c), EC 3.4.11.23
   Water + L-methionyl-L-alanine <-> L-alanine + L-methionine  (cytoplasm)
   Genes: HMPREF9538_RS19105 or HMPREF9538_RS12735 or HMPREF9538_RS00210 or HMPREF9538_RS02805 or HMPREF9538_RS13695 or HMPREF9538_RS09775 or HMPREF9538_RS10520 or HMPREF9538_RS09775
   MetaNetX MNXR80876

9. Hydrolysis of Glycyl-L-methionine (GLYMET1c), EC 3.4.11.23
   Glycyl-L-methionine + Water <-> Glycine + L-methionine  (cytoplasm)
   Genes: HMPREF9538_RS12735 or HMPREF9538_RS19105 or HMPREF9538_RS00210 or HMPREF9538_RS02805 or HMPREF9538_RS13695 or HMPREF9538_RS09775 or HMPREF9538_RS10520 or HMPREF9538_RS09775
   MetaNetX MNXR63965

10. Hydrolysis of Glycyl-L-asparagine (GLYASN1c), EC 3.4.11.23
   Glycyl-L-asparagine + Water <-> L-asparagine + Glycine  (cytoplasm)
   Genes: HMPREF9538_RS12735 or HMPREF9538_RS19105 or HMPREF9538_RS00210 or HMPREF9538_RS02805 or HMPREF9538_RS13695 or HMPREF9538_RS09775 or HMPREF9538_RS10520 or HMPREF9538_RS09775
   MetaNetX MNXR63971

11. Hydrolysis of Glycyl-L-aspartate (GLYASP1c), EC 3.4.11.23
   Glycyl-L-aspartate + Water <-> L-aspartate + Glycine  (cytoplasm)
   Genes: HMPREF9538_RS12735 or HMPREF9538_RS19105 or HMPREF9538_RS00210 or HMPREF9538_RS02805 or HMPREF9538_RS13695 or HMPREF9538_RS09775 or HMPREF9538_RS10520 or HMPREF9538_RS09775
   MetaNetX MNXR63975

12. Hydrolysis of Glycyl-L-glutamine (GLYGLN1c), EC 3.4.11.23
   Glycyl-L-glutamine + Water <-> L-glutamine + Glycine  (cytoplasm)
   Genes: HMPREF9538_RS12735 or HMPREF9538_RS19105 or HMPREF9538_RS00210 or HMPREF9538_RS02805 or HMPREF9538_RS13695 or HMPREF9538_RS09775 or HMPREF9538_RS10520 or HMPREF9538_RS09775
   MetaNetX MNXR63972

13. Hydrolysis of Glycyl-L-glutamate (GLYGLU1c), EC 3.4.11.23
   Glycyl-L-glutamate + Water <-> L-glutamate + Glycine  (cytoplasm)
   Genes: HMPREF9538_RS12735 or HMPREF9538_RS19105 or HMPREF9538_RS00210 or HMPREF9538_RS02805 or HMPREF9538_RS13695 or HMPREF9538_RS09775 or HMPREF9538_RS10520 or HMPREF9538_RS09775
   MetaNetX MNXR63973

14. Hydrolysis of Glycylleucine (GLYLEUHYDROc), EC 3.4.11.2
   Glycylleucine + Water <-> Glycine + L-leucine  (cytoplasm)
   Genes: HMPREF9538_RS12735 or HMPREF9538_RS19105 or HMPREF9538_RS00210 or HMPREF9538_RS02805 or HMPREF9538_RS13695 or HMPREF9538_RS09775 or HMPREF9538_RS10520 or HMPREF9538_RS09775
   MetaNetX MNXR100349

15. Hydrolysis of Glycylphenylalanine (GLYPHEHYc), EC 3.4.11.2
   Glycylphenylalanine + Water <-> Glycine + L-phenylalanine  (cytoplasm)
   Genes: HMPREF9538_RS12735 or HMPREF9538_RS19105 or HMPREF9538_RS00210 or HMPREF9538_RS02805 or HMPREF9538_RS13695 or HMPREF9538_RS09775 or HMPREF9538_RS10520 or HMPREF9538_RS09775
   MetaNetX MNXR100357

16. Hydrolysis of Prolylglycine (GLYPROPRO1c), EC 3.4.13.18
   Glycylproline + Water <-> Glycine + L-proline  (cytoplasm)
   Genes: HMPREF9538_RS19105 or HMPREF9538_RS12735 or HMPREF9538_RS00210 or HMPREF9538_RS02805 or HMPREF9538_RS13695 or HMPREF9538_RS09775 or HMPREF9538_RS10520 or HMPREF9538_RS09775
   MetaNetX MNXR100360

17. Hydrolysis of Glycyl-L-tyrosine (GLYTYR1c), EC 3.4.11.23
   Glycyl-L-tyrosine + Water <-> Glycine + L-tyrosine  (cytoplasm)
   Genes: HMPREF9538_RS19105 or HMPREF9538_RS12735 or HMPREF9538_RS00210 or HMPREF9538_RS02805 or HMPREF9538_RS13695 or HMPREF9538_RS09775 or HMPREF9538_RS10520 or HMPREF9538_RS09775
   MetaNetX MNXR29607

18. Gly-Cys aminopeptidase (AMPTASEGC)
   Gly-Cys + Water -> L-cysteine + Glycine  (cytoplasm)
   Genes: HMPREF9538_RS12735 or HMPREF9538_RS19105 or HMPREF9538_RS00210 or HMPREF9538_RS02805 or HMPREF9538_RS13695 or HMPREF9538_RS09775 or HMPREF9538_RS10520 or HMPREF9538_RS09775
   MetaNetX MNXR29604

Genes: HMPREF9538_RS12735, HMPREF9538_RS19105, HMPREF9538_RS00210, HMPREF9538_RS02805, HMPREF9538_RS13695, HMPREF9538_RS09775, HMPREF9538_RS10520